metacyc:glutaryl-CoA degradation in Escherichia coli K-12
Subsystem of Escherichia coli str. K-12 substr. MG1655 merged with RP_model_1_1 (brsynth/rptools), a genome-scale metabolic model of Escherichia coli K-12. It holds 4 reactions and 5 genes.
The model file names no subsystems; reactions are grouped by the subsystem or pathway that their identifiers have in BiGG, VMH, KEGG or MetaCyc, so a group may be only a fragment of its pathway.

reaction | equation | compartment | EC | gene rule | PMID
R2460D271 | H2O + (2E)-butenoyl-CoA <-> (3S)-hydroxybutanoyl-CoA | cytoplasm | 4.2.1.150, 4.2.1.17, 4.2.1.55 | FADB_ECOLI or FADJ_ECOLI | -
RDE884053 | (3S)-hydroxybutanoyl-CoA + NAD(+) -> H(+) + NADH + acetoacetyl-CoA | cytoplasm | 1.1.1.35 | FADB_ECOLI or FADJ_ECOLI | -
R43732CB3_1 | CoA + acetoacetyl-CoA <-> 2 acetyl-CoA | cytoplasm | 2.3.1.9 | ATOB_ECOLI | -
R43732CB3_2 | CoA + acetoacetyl-CoA -> 2 acetyl-CoA | cytoplasm | 2.3.1.9 | FADA_ECOLI or FADI_ECOLI | -